Cardiolipin Biosynthesis CL(18:2(9Z,12Z)/18:2(9Z,12Z)/18:1(8Z)/16:1(8Z)) (SMP0295492, PW301135)

Organism: Mus musculus
Category: Metabolite Pathway / Metabolic
Propagated by homology from PW219355

Summary:
Cardiolipin (CL) is an important component of the inner mitochondrial membrane where it constitutes about 20% of the total lipid composition. It is essential for the optimal function of numerous enzymes that are involved in mitochondrial energy metabolism (Wikipedia). Cardiolipin biosynthesis occurs mainly in the mitochondria, but there also exists an alternative synthesis route for CDP-diacylglycerol that takes place in the endoplasmic reticulum. This second route may supplement this pathway. All membrane-localized enzymes are coloured dark green in the image. First, dihydroxyacetone phosphate (or glycerone phosphate) from glycolysis is used by the cytosolic enzyme glycerol-3-phosphate dehydrogenase [NAD(+)] to synthesize sn-glycerol 3-phosphate. Second, the mitochondrial outer membrane enzyme glycerol-3-phosphate acyltransferase esterifies an acyl-group to the sn-1 position of sn-glycerol 3-phosphate to form 1-acyl-sn-glycerol 3-phosphate (lysophosphatidic acid or LPA). Third, the enzyme 1-acyl-sn-glycerol-3-phosphate acyltransferase converts LPA into phosphatidic acid (PA or 1,2-diacyl-sn-glycerol 3-phosphate) by esterifying an acyl-group to the sn-2 position of the glycerol backbone. PA is then transferred to the inner mitochondrial membrane to continue cardiolipin synthesis. Fourth, magnesium-dependent phosphatidate cytidylyltransferase catalyzes the conversion of PA into CDP-diacylglycerol. Fifth, CDP-diacylglycerol--glycerol-3-phosphate 3-phosphatidyltransferase synthesizes phosphatidylglycerophosphate (PGP). Sixth, phosphatidylglycerophosphatase and protein-tyrosine phosphatase dephosphorylates PGP to form phosphatidylglycerol (PG). Last, cardiolipin synthase catalyzes the synthesis of cardiolipin by transferring a phosphatidyl group from a second CDP-diacylglycerol to PG. It requires a divalent metal cation cofactor.

Proteins:
Glycerol-3-phosphate dehydrogenase [NAD(+)], cytoplasmic (Gpd1, P13707); Glycerol-3-phosphate dehydrogenase [NAD(+)], cytoplasmic (Gpd1, Q5DTS5); 1-Acyl-sn-glycerol-3-phosphate acyltransferase epsilon (Agpat5, Q9D1E8); 1-acyl-sn-glycerol-3-phosphate acyltransferase epsilon (Agpat5, Q8CGN6); Phosphatidate cytidylyltransferase 2 (Cds2, Q99L43); Phosphatidate cytidylyltransferase 2 (Cds2, Q6NSU1); CDP-diacylglycerol--glycerol-3-phosphate 3-phosphatidyltransferase, mitochondrial (Pgs1, Q8BHF7); CDP-diacylglycerol--glycerol-3-phosphate 3-phosphatidyltransferase, mitochondrial (Pgs1, Q8R4R7); Phosphatidylglycerophosphatase and protein-tyrosine phosphatase 1 (Ptpmt1, Q66GT5); Phosphatidylglycerophosphatase and protein-tyrosine phosphatase 1 (Ptpmt1, Q9D622); Glycerol-3-phosphate acyltransferase

Genes in the diagram:
Gpam

Metabolites:
CDP-DG(18:2(9Z,12Z)/18:2(9Z,12Z)); Coenzyme A; Cytidine monophosphate; Cytidine triphosphate; Dihydroxyacetone phosphate; Glycerol 3-phosphate; Hydrogen Ion; Linoleoyl-CoA; LysoPA(18:2(9Z,12Z)/0:0); NAD; NADH; PA(18:2(9Z,12Z)/18:2(9Z,12Z)); PG(16:0/16:0); PGP(18:2(9Z,12Z)/18:2(9Z,12Z)); Phosphate; Pyrophosphate; Water

Reactions among these elements:
1. Dihydroxyacetone phosphate + NADH => Glycerol 3-phosphate + NAD; enzyme: Glycerol-3-phosphate dehydrogenase [NAD(+)], cytoplasmic (Gpd1)
2. Linoleoyl-CoA + Glycerol 3-phosphate => Coenzyme A + LysoPA(18:2(9Z,12Z)/0:0); enzyme: Glycerol-3-phosphate acyltransferase (Gpam), glycerol-3-phosphate acyltransferase
3. LysoPA(18:2(9Z,12Z)/0:0) + Linoleoyl-CoA => PA(18:2(9Z,12Z)/18:2(9Z,12Z)) + Coenzyme A; enzyme: 1-Acyl-sn-glycerol-3-phosphate acyltransferase epsilon (Agpat5)
4. Cytidine triphosphate + PA(18:2(9Z,12Z)/18:2(9Z,12Z)) => Pyrophosphate + CDP-DG(18:2(9Z,12Z)/18:2(9Z,12Z)); enzyme: Phosphatidate cytidylyltransferase 2 (Cds2)
5. CDP-DG(18:2(9Z,12Z)/18:2(9Z,12Z)) + Glycerol 3-phosphate => PGP(18:2(9Z,12Z)/18:2(9Z,12Z)) + Cytidine monophosphate; enzyme: CDP-diacylglycerol--glycerol-3-phosphate 3-phosphatidyltransferase, mitochondrial (Pgs1)

References:
PMID 3027100, PMID 3755721, PMID 3015943, PMID 1721057, PMID 16682971, PMID 16141072